One subsystem of Generated by homology with MetaCyc database (JunGeng/Microbiota-D3), a genome-scale metabolic model of Parabacteroides distasonis ATCC 8503: 5 reactions and 5 genes.

- L-glutamate <=> D-glutamate in the system. glutamate racemase (EC 5.1.1.3), encoded by murI.
- ATP + UDP-N-acetyl-alpha-D-muramoyl-L-alanine + D-glutamate => ADP + H+ + phosphate + UDP-N-acetyl-alpha-D-muramoyl-L-alanyl-D-glutamate in the system. UDP-N-acetylmuramoylalanine--D-glutamate ligase;UDP-N-acetylmuramoyl-L-alaninemdashD-glutamate ligase (EC 6.3.2.9), encoded by WP_011966869.1.
- phosphoenolpyruvate + UDP-N-acetyl-alpha-D-glucosamine => phosphate + UDP-N-acetyl-alpha-D-glucosamine-enolpyruvate in the system. UDP-N-acetylglucosamine 1-carboxyvinyltransferase;UDP-N-acetylglucosamine enolpyruvyl transferase (EC 2.5.1.7), encoded by WP_008780928.1.
- NADPH + H+ + UDP-N-acetyl-alpha-D-glucosamine-enolpyruvate => NADP+ + UDP-N-acetyl-alpha-D-muramate in the system. UDP-N-acetylenolpyruvylglucosamine reductase;UDP-N-acetylenolpyruvoylglucosamine reductase (EC 1.3.1.98), encoded by WP_008780580.1.
- ATP + L-alanine + UDP-N-acetyl-alpha-D-muramate => ADP + UDP-N-acetyl-alpha-D-muramoyl-L-alanine + H+ + phosphate in the system. UDP-N-acetylmuramatemdashL-alanine ligase;UDP-N-acetylmuramate--L-alanine ligase;UDP-N-acetylmuramoyl--L-alanine ligase (EC 6.3.2.8), encoded by WP_005861375.1.

Genes: murI, WP_008780580.1, WP_008780928.1, WP_011966869.1, WP_005861375.1

Subsystem: UDP-N-acetylmuramoyl-pentapeptide biosynthesis I (meso-diaminopimelate containing)